Cardiolipin Biosynthesis CL(14:0/16:0/18:1(11Z)/20:1(11Z)) (SMP0008165, PW009023)

Organism: Saccharomyces cerevisiae
Category: Metabolic

Summary
The biosynthesis of cardiolipin (CL) begins in the endoplasmic reticulum. Glycerone phosphate interacts with an NADPH resulting in the release of NADP and glycerol 3-phosphate. Glycerol 3-phosphate reacts with glycerol-3-phosphate O-acyltransferase resulting in the release of 1-acyl-sn-glycerol 3-phosphate (lysophosphatidic acid or LysoPA). The resulting compound reacts with an acyl-CoA via lysophosphatidate acyltransferase, resulting in the release of a phosphatidic acid (PA or 1,2-diacyl-sn-glycerol 3-phosphate). Phosphatidic acid is transported to the mitochondrial outer membrane. Once in, it gets transported into the mitochondrial inner membrane. The phosphatidic acid reacts with cytidine triphosphate through a phosphatidate cytidyltransferase resulting in the release of a CDP-diacylglycerol (CDP-DG). The resulting compound reacts with a glycerol 3-phosphate through a CDP-diacylglycerol-glycerol-3-phosphate 3-phosphatidyltransferase resulting in the release of cytidine monophosphate and phosphatidylglycerophosphate (PGP). PGP reacts with phosphatidylglycerophosphatase GEP4 resulting in the release of phosphatidylglycerol (PG). PG reacts with a CDP-DG through a cardiolipin synthase resulting in the release of CL and cytidine monophosphate. Cardiolipin remodelling begins with the removal of an acyl chain to form 1-monolysocardiolipin (1-MLCL) via the lipase Cld1p. This is followed by the enzyme Taz1p transferring an acyl chain from a phospholipid (e.g. phosphatidylcholine) to reform cardiolipin.

Steps
1. Hydrogen Ion + Glycerone phosphate + NADPH => NADP + Glycerol 3-phosphate
2. (2E)-Hexadecenoyl-CoA + Glycerol 3-phosphate => Coenzyme A + 1-palmitoylglycerol 3-phosphate; enzyme: Glycerol-3-phosphate O-acyltransferase (GPT2, SCT1)
3. Palmityl-CoA + 1-palmitoylglycerol 3-phosphate => Coenzyme A + PA(14:0/16:0); enzyme: oleoyl-CoA: lysophosphatidate acyltransferase (LOA1, ALE1, TGL4, SLC1, TGL5)
4. Transport: PA(14:0/16:0) [Mitochondrial Outer Membrane] => PA(14:0/16:0) [Inner Membrane]; transporter: Ups1/Mdm35p heterodimer (UPS1, MDM35)
5. Transport: PA(14:0/16:0) [Endoplasmic Reticulum] => PA(14:0/16:0) [Mitochondrial Outer Membrane]; transporter: ERMES COMPLEX (MMM1, MDM12, MDM10, MDM34)
6. Cytidine triphosphate + Hydrogen Ion + PA(14:0/16:0) => CDP-DG(14:0/16:0) + Pyrophosphate; enzyme: Phosphatidate cytidylyltransferase (CDS1, TAM41); EC 2.7.7.41
7. CDP-DG(14:0/16:0) + Glycerol 3-phosphate => PGP(14:0/16:0) + Cytidine monophosphate + Hydrogen Ion; enzyme: CDP-diacylglycerol--glycerol-3-phosphate 3-phosphatidyltransferase (PGS1); EC 2.7.8.5
8. PGP(14:0/16:0) + Water => PG(14:0/16:0) + Phosphate; enzyme: Phosphatidylglycerophosphatase GEP4, mitochondrial (GEP4); EC 3.1.3.27
9. PG(14:0/16:0) + CDP-DG(18:1(11Z)/20:1(11Z)) => Cytidine monophosphate + Hydrogen Ion + CL(14:0/16:0/18:1(11Z)/20:1(11Z)); enzyme: Cardiolipin synthase (CMP-forming) (CRD1); EC 2.7.8.41
10. CL(14:0/16:0/18:1(11Z)/20:1(11Z)) => CL(14:0/16:0/18:1(11Z)/20:1(11Z)) (the change is not specified)
11. CL(14:0/16:0/18:1(11Z)/20:1(11Z)) => 1-MLCL(0:0/16:0/16:0/16:0); enzyme: lipase Cldp1 (CENPK1137D_3078)
12. 1-MLCL(0:0/16:0/16:0/16:0) => 2-MLCL(16:0/16:0/16:0/0:0)
13. 2-MLCL(16:0/16:0/16:0/0:0) => 2-MLCL(16:0/16:0/16:0/0:0) (the change is not specified)
14. 2-MLCL(16:0/16:0/16:0/0:0) => CL(14:0/16:0/18:1(11Z)/20:1(11Z)); enzyme: transacylase Taz1p (CENPK1137D_1833)

Proteins
Glycerol-3-phosphate O-acyltransferase 2 (GPT2, P36148); Glycerol-3-phosphate O-acyltransferase 1 (SCT1, P32784); acyl-CoA:lyso-phospholipid acyltransferase (ALE1, Q08548); Probable 1-acyl-sn-glycerol-3-phosphate acyltransferase (SLC1, P33333); Lipase 4 (TGL4, P36165); Lysophosphatidic acid:oleoyl-CoA acyltransferase 1 (LOA1, Q06508); Lipase 5 (TGL5, Q12043); CDP-diacylglycerol--glycerol-3-phosphate 3-phosphatidyltransferase (PGS1, P25578); Phosphatidate cytidylyltransferase, mitochondrial (TAM41, P53230); Phosphatidylglycerophosphatase GEP4, mitochondrial (GEP4, P38812); Protein UPS1, mitochondrial (UPS1, Q05776); Mitochondrial distribution and morphology protein 34 (MDM34, P53083); Phosphatidate cytidylyltransferase (CDS1, P38221); Mitochondrial distribution and morphology protein 35 (MDM35, O60200); Maintenance of mitochondrial morphology protein 1 (MMM1, P41800); Mitochondrial distribution and morphology protein 10 (MDM10, P18409); Mitochondrial distribution and morphology protein 12 (MDM12, Q92328); Cardiolipin synthase (CMP-forming) (CRD1, Q07560); lipase Cldp1 (CENPK1137D_3078, N1P9W4); transacylase Taz1p (CENPK1137D_1833, N1NWI7)

Metabolites
(2E)-Hexadecenoyl-CoA; 1-MLCL(0:0/16:0/16:0/16:0); 1-palmitoylglycerol 3-phosphate; 2-MLCL(16:0/16:0/16:0/0:0); CDP-DG(14:0/16:0); CDP-DG(18:1(11Z)/20:1(11Z)); CL(14:0/16:0/18:1(11Z)/20:1(11Z)); Coenzyme A; Cytidine monophosphate; Cytidine triphosphate; Glycerol 3-phosphate; Glycerone phosphate; Hydrogen Ion; NADP; NADPH; PA(14:0/16:0); PG(14:0/16:0); PGP(14:0/16:0); Palmityl-CoA; Phosphate; Pyrophosphate; Water